KERATAN SULFATE METABOLISM in an organism or community that the file does not name
Subsystem of reduced_model_ZeLa_P4_Bio144 (LewisLabUCSD/iCHO3K), a genome-scale metabolic model of an organism or community that the file does not name. It holds 75 reactions and 12 genes.

- h2o + keratan sulfate i => l-fucose + keratan sulfate i, degradation product 1 in the lysosome. alpha-fucosidase, lysosomal, encoded by Fuca1.
- h2o + keratan sulfate i, degradation product 1 => protein-linked asparagine residue (n-glycosylation site) + keratan sulfate i, degradation product 2 in the lysosome. glycosylasparaginase, lysosomal, encoded by Aga.
- h2o + keratan sulfate i, degradation product 2 => n-acetyl-d-glucosamine + keratan sulfate i, degradation product 3 in the lysosome. endo-beta-N-acetylglucosaminidase, lysosomal, no gene assigned.
- h2o + keratan sulfate i, degradation product 3 => n-acetylneuraminate + keratan sulfate i, degradation product 4 in the lysosome. sialidase, lysosomal, encoded by Ctsa and Glb1 and Galns and Neu1.
- h2o + keratan sulfate i, degradation product 4 => H+ + sulfate + keratan sulfate i, degradation product 5 in the lysosome. galactose-6-sulfate sulfatase, lysosomal, encoded by Ctsa and Glb1 and Galns and Neu1.
- 2 h2o + keratan sulfate i, degradation product 5 => 2 d-galactose + keratan sulfate i, degradation product 6 in the lysosome. beta-galactosidase, lysosomal, encoded by (Ctsa and Glb1 and Galns and Neu1) or (Ctsa and Glb1).
- 3 h2o + keratan sulfate i, degradation product 6 => 2 n-acetyl-d-glucosamine + H+ + sulfate + keratan sulfate i, degradation product 8 in the lysosome. Beta-N-Acetylhexosaminidase A, Lysosomal, encoded by Hexa or (Hexa and LOC100756663 and LOC100756951 and LOC100766960).
- h2o + keratan sulfate i, degradation product 8 => d-galactose + keratan sulfate i, degradation product 9 in the lysosome. beta-galactosidase, lysosomal, encoded by (Ctsa and Glb1 and Galns and Neu1) or (Ctsa and Glb1).
- 2 h2o + keratan sulfate i, degradation product 9 => n-acetyl-d-glucosamine + H+ + keratan sulfate i, degradation product 11 + sulfate in the lysosome. Beta-N-Acetylhexosaminidase A, Lysosomal, encoded by Hexa or (Hexa and LOC100756663 and LOC100756951 and LOC100766960).
- h2o + keratan sulfate i, degradation product 11 => d-galactose + keratan sulfate i, degradation product 12 in the lysosome. beta-galactosidase, lysosomal, encoded by (Ctsa and Glb1 and Galns and Neu1) or (Ctsa and Glb1).
- 2 h2o + keratan sulfate i, degradation product 12 => n-acetyl-d-glucosamine + H+ + sulfate + keratan sulfate i, degradation product 14 in the lysosome. Beta-N-Acetylhexosaminidase A, Lysosomal, encoded by Hexa or (Hexa and LOC100756663 and LOC100756951 and LOC100766960).
- h2o + keratan sulfate i, degradation product 14 => d-galactose + keratan sulfate i, degradation product 15 in the lysosome. beta-galactosidase, lysosomal, encoded by (Ctsa and Glb1 and Galns and Neu1) or (Ctsa and Glb1).
- 2 h2o + keratan sulfate i, degradation product 15 => n-acetyl-d-glucosamine + H+ + sulfate + keratan sulfate i, degradation product 17 in the lysosome. Beta-N-Acetylhexosaminidase A, Lysosomal, encoded by Hexa or (Hexa and LOC100756663 and LOC100756951 and LOC100766960).
- h2o + keratan sulfate i, degradation product 17 => d-galactose + keratan sulfate i, degradation product 18 in the lysosome. beta-galactosidase, lysosomal, encoded by (Ctsa and Glb1 and Galns and Neu1) or (Ctsa and Glb1).
- 2 h2o + keratan sulfate i, degradation product 18 => n-acetyl-d-glucosamine + H+ + sulfate + keratan sulfate i, degradation product 20 in the lysosome. Beta-N-Acetylhexosaminidase A, Lysosomal, encoded by Hexa or (Hexa and LOC100756663 and LOC100756951 and LOC100766960).
- h2o + keratan sulfate i, degradation product 20 => d-galactose + keratan sulfate i, degradation product 21 in the lysosome. beta-galactosidase, lysosomal, encoded by (Ctsa and Glb1 and Galns and Neu1) or (Ctsa and Glb1).
- 2 h2o + keratan sulfate i, degradation product 21 => n-acetyl-d-glucosamine + H+ + sulfate + keratan sulfate i, degradation product 23 in the lysosome. Beta-N-Acetylhexosaminidase A, Lysosomal, encoded by Hexa or (Hexa and LOC100756663 and LOC100756951 and LOC100766960).
- h2o + keratan sulfate i, degradation product 23 => d-galactose + keratan sulfate i, degradation product 24 in the lysosome. beta-galactosidase, lysosomal, encoded by (Ctsa and Glb1 and Galns and Neu1) or (Ctsa and Glb1).
- 2 h2o + keratan sulfate i, degradation product 24 => n-acetyl-d-glucosamine + H+ + sulfate + keratan sulfate i, degradation product 26 in the lysosome. Beta-N-Acetylhexosaminidase A, Lysosomal, encoded by Hexa or (Hexa and LOC100756663 and LOC100756951 and LOC100766960).
- h2o + keratan sulfate i, degradation product 26 => d-galactose + keratan sulfate i, degradation product 27 in the lysosome. beta-galactosidase, lysosomal, encoded by (Ctsa and Glb1 and Galns and Neu1) or (Ctsa and Glb1).
- 2 h2o + keratan sulfate i, degradation product 27 => n-acetyl-d-glucosamine + H+ + sulfate + keratan sulfate i, degradation product 29 in the lysosome. Beta-N-Acetylhexosaminidase A, Lysosomal, encoded by Hexa or (Hexa and LOC100756663 and LOC100756951 and LOC100766960).
- h2o + keratan sulfate i, degradation product 29 => d-galactose + keratan sulfate i, degradation product 30 in the lysosome. beta-galactosidase, lysosomal, encoded by (Ctsa and Glb1 and Galns and Neu1) or (Ctsa and Glb1).
- 2 h2o + keratan sulfate i, degradation product 30 => n-acetyl-d-glucosamine + H+ + sulfate + keratan sulfate i, degradation product 32 in the lysosome. Beta-N-Acetylhexosaminidase A, Lysosomal, encoded by Hexa or (Hexa and LOC100756663 and LOC100756951 and LOC100766960).
- h2o + keratan sulfate i, degradation product 32 => d-galactose + keratan sulfate i, degradation product 33 in the lysosome. beta-galactosidase, lysosomal, encoded by (Ctsa and Glb1 and Galns and Neu1) or (Ctsa and Glb1).
- 2 h2o + keratan sulfate i, degradation product 33 => n-acetyl-d-glucosamine + H+ + sulfate + keratan sulfate i, degradation product 35 in the lysosome. Beta-N-Acetylhexosaminidase A, Lysosomal, encoded by Hexa or (Hexa and LOC100756663 and LOC100756951 and LOC100766960).
- h2o + keratan sulfate i, degradation product 35 => d-galactose + keratan sulfate i, degradation product 36 in the lysosome. beta-galactosidase, lysosomal, encoded by (Ctsa and Glb1 and Galns and Neu1) or (Ctsa and Glb1).
- 2 h2o + keratan sulfate i, degradation product 36 => n-acetyl-d-glucosamine + H+ + sulfate + keratan sulfate i, degradation product 38 in the lysosome. Beta-N-Acetylhexosaminidase A, Lysosomal, encoded by Hexa or (Hexa and LOC100756663 and LOC100756951 and LOC100766960).
- h2o + keratan sulfate i, degradation product 38 => d-galactose + keratan sulfate i, degradation product 39 in the lysosome. beta-galactosidase, lysosomal, encoded by (Ctsa and Glb1 and Galns and Neu1) or (Ctsa and Glb1).
- h2o + keratan sulfate i, degradation product 39 => n-acetyl-d-glucosamine + keratan sulfate i, degradation product 40 in the lysosome. beta-N-acetylhexosaminidase, lysosomal, encoded by (Hexa and (LOC100756663 or LOC100756951 or LOC100766960)) or Hexa or LOC100756663 or LOC100756951 or LOC100766960.
- h2o + keratan sulfate i, degradation product 40 => d-galactose + keratan sulfate i, degradation product 41 in the lysosome. beta-galactosidase, lysosomal, encoded by (Ctsa and Glb1 and Galns and Neu1) or (Ctsa and Glb1).
- h2o + keratan sulfate i, degradation product 41 => n-acetyl-d-glucosamine + (alpha-d-mannosyl)2-beta-d-mannosyl-n-acetylglucosamine in the lysosome. beta-N-acetylhexosaminidase, lysosomal, encoded by (Hexa and (LOC100756663 or LOC100756951 or LOC100766960)) or Hexa or LOC100756663 or LOC100756951 or LOC100766960.
- h2o + keratan sulfate ii (core 2-linked), degradation product 1 <=> H+ + sulfate + keratan sulfate ii (core 2-linked), degradation product 2 in the lysosome. galactose-6-sulfate sulfatase, lysosomal, encoded by Ctsa and Glb1 and Galns and Neu1.
- 2 h2o + keratan sulfate ii (core 2-linked), degradation product 2 => 2 d-galactose + keratan sulfate ii (core 2-linked), degradation product 3 in the lysosome. beta-galactosidase, lysosomal, encoded by (Ctsa and Glb1 and Galns and Neu1) or (Ctsa and Glb1).
- 2 h2o + keratan sulfate ii (core 2-linked), degradation product 3 => n-acetyl-d-glucosamine + H+ + sulfate + keratan sulfate ii (core 2-linked), degradation product 5 in the lysosome. Beta-N-Acetylhexosaminidase A, Lysosomal, encoded by Hexa or (Hexa and LOC100756663 and LOC100756951 and LOC100766960).
- h2o + keratan sulfate ii (core 2-linked), degradation product 5 => d-galactose + keratan sulfate ii (core 2-linked), degradation product 6 in the lysosome. beta-galactosidase, lysosomal, encoded by (Ctsa and Glb1 and Galns and Neu1) or (Ctsa and Glb1).
- 2 h2o + keratan sulfate ii (core 2-linked), degradation product 6 => n-acetyl-d-glucosamine + H+ + sulfate + keratan sulfate ii (core 2-linked), degradation product 8 in the lysosome. Beta-N-Acetylhexosaminidase A, Lysosomal, encoded by Hexa or (Hexa and LOC100756663 and LOC100756951 and LOC100766960).
- h2o + keratan sulfate ii (core 2-linked), degradation product 8 => d-galactose + keratan sulfate ii (core 2-linked), degradation product 9 in the lysosome. beta-galactosidase, lysosomal, encoded by (Ctsa and Glb1 and Galns and Neu1) or (Ctsa and Glb1).
- h2o + keratan sulfate ii (core 2-linked), degradation product 9 => n-acetyl-d-glucosamine + f1alpha in the lysosome. beta-N-acetylhexosaminidase, lysosomal, encoded by (Hexa and (LOC100756663 or LOC100756951 or LOC100766960)) or Hexa or LOC100756663 or LOC100756951 or LOC100766960.
- h2o + f1alpha => d-galactose + core6 g in the lysosome. beta-galactosidase, lysosomal, encoded by (Ctsa and Glb1 and Galns and Neu1) or (Ctsa and Glb1).
- h2o + core6 g => n-acetyl-d-glucosamine + tn antigen g in the lysosome. N-acetylglucosaminidase, lysosomal, no gene assigned.
- H+ + tn antigen g + udp c9h11n2o12p2 => protein-linked serine residue (glycosaminoglycan attachment site) + udp-n-acetyl-d-galactosamine in the lysosome. Alpha-N-Acetylgalactosaminidase, encoded by Naga.
- H+ + tn antigen g + udp c9h11n2o12p2 => udp-n-acetyl-d-galactosamine + protein-linked serine or threonine residue (o-glycosylation site) in the lysosome. N-acetylgalactosaminidase, alpha-, encoded by Naga.
- h2o + keratan sulfate ii (core 2-linked), degradation product 3 <=> H+ + sulfate + keratan sulfate ii (core 2-linked), degradation product 4 in the lysosome. N-acetylglucosamine-6-sulfatase, lysosomal, encoded by Gns.
- h2o + keratan sulfate ii (core 2-linked), degradation product 4 => n-acetyl-d-glucosamine + keratan sulfate ii (core 2-linked), degradation product 5 in the lysosome. beta-N-acetylhexosaminidase, lysosomal, encoded by (Hexa and (LOC100756663 or LOC100756951 or LOC100766960)) or Hexa or LOC100756663 or LOC100756951 or LOC100766960.
- h2o + keratan sulfate ii (core 2-linked), degradation product 6 <=> H+ + sulfate + keratan sulfate ii (core 2-linked), degradation product 7 in the lysosome. N-acetylglucosamine-6-sulfatase, lysosomal, encoded by Gns.
- h2o + keratan sulfate ii (core 2-linked), degradation product 7 => n-acetyl-d-glucosamine + keratan sulfate ii (core 2-linked), degradation product 8 in the lysosome. beta-N-acetylhexosaminidase, lysosomal, encoded by (Hexa and (LOC100756663 or LOC100756951 or LOC100766960)) or Hexa or LOC100756663 or LOC100756951 or LOC100766960.
- h2o + keratan sulfate ii (core 4-linked), degradation product 1 <=> H+ + sulfate + keratan sulfate ii (core 4-linked), degradation product 2 in the lysosome. galactose-6-sulfate sulfatase, lysosomal, encoded by Ctsa and Glb1 and Galns and Neu1.
- 2 h2o + keratan sulfate ii (core 4-linked), degradation product 2 => 2 d-galactose + keratan sulfate ii (core 4-linked), degradation product 3 in the lysosome. beta-galactosidase, lysosomal, encoded by (Ctsa and Glb1 and Galns and Neu1) or (Ctsa and Glb1).
- 3 h2o + keratan sulfate ii (core 4-linked), degradation product 3 => 2 n-acetyl-d-glucosamine + H+ + sulfate + keratan sulfate ii (core 2-linked), degradation product 5 in the lysosome. Beta-N-Acetylhexosaminidase A, Lysosomal, encoded by Hexa or (Hexa and LOC100756663 and LOC100756951 and LOC100766960).
- h2o + keratan sulfate ii (core 4-linked), degradation product 3 <=> H+ + sulfate + keratan sulfate ii (core 4-linked), degradation product 4 in the lysosome. N-acetylglucosamine-6-sulfatase, lysosomal, encoded by Gns.
- 2 h2o + keratan sulfate ii (core 4-linked), degradation product 4 => 2 n-acetyl-d-glucosamine + keratan sulfate ii (core 2-linked), degradation product 5 in the lysosome. beta-N-acetylhexosaminidase, lysosomal, encoded by (Hexa and (LOC100756663 or LOC100756951 or LOC100766960)) or Hexa or LOC100756663 or LOC100756951 or LOC100766960.
- h2o + keratan sulfate i, degradation product 36 => H+ + sulfate + keratan sulfate i, degradation product 37 in the lysosome. N-acetylglucosamine-6-sulfatase, lysosomal, encoded by Gns.
- h2o + keratan sulfate i, degradation product 37 => n-acetyl-d-glucosamine + keratan sulfate i, degradation product 38 in the lysosome. beta-N-acetylhexosaminidase, lysosomal, encoded by (Hexa and (LOC100756663 or LOC100756951 or LOC100766960)) or Hexa or LOC100756663 or LOC100756951 or LOC100766960.
- h2o + keratan sulfate i, degradation product 33 => H+ + sulfate + keratan sulfate i, degradation product 34 in the lysosome. N-acetylglucosamine-6-sulfatase, lysosomal, encoded by Gns.
- h2o + keratan sulfate i, degradation product 34 => n-acetyl-d-glucosamine + keratan sulfate i, degradation product 35 in the lysosome. beta-N-acetylhexosaminidase, lysosomal, encoded by (Hexa and (LOC100756663 or LOC100756951 or LOC100766960)) or Hexa or LOC100756663 or LOC100756951 or LOC100766960.
- h2o + keratan sulfate i, degradation product 30 => H+ + sulfate + keratan sulfate i, degradation product 31 in the lysosome. N-acetylglucosamine-6-sulfatase, lysosomal, encoded by Gns.
- h2o + keratan sulfate i, degradation product 31 => n-acetyl-d-glucosamine + keratan sulfate i, degradation product 32 in the lysosome. beta-N-acetylhexosaminidase, lysosomal, encoded by (Hexa and (LOC100756663 or LOC100756951 or LOC100766960)) or Hexa or LOC100756663 or LOC100756951 or LOC100766960.
- h2o + keratan sulfate i, degradation product 27 => H+ + sulfate + keratan sulfate i, degradation product 28 in the lysosome. N-acetylglucosamine-6-sulfatase, lysosomal, encoded by Gns.
- h2o + keratan sulfate i, degradation product 28 => n-acetyl-d-glucosamine + keratan sulfate i, degradation product 29 in the lysosome. beta-N-acetylhexosaminidase, lysosomal, encoded by (Hexa and (LOC100756663 or LOC100756951 or LOC100766960)) or Hexa or LOC100756663 or LOC100756951 or LOC100766960.
- h2o + keratan sulfate i, degradation product 24 => H+ + sulfate + keratan sulfate i, degradation product 25 in the lysosome. N-acetylglucosamine-6-sulfatase, lysosomal, encoded by Gns.
- h2o + keratan sulfate i, degradation product 25 => n-acetyl-d-glucosamine + keratan sulfate i, degradation product 26 in the lysosome. beta-N-acetylhexosaminidase, lysosomal, encoded by (Hexa and (LOC100756663 or LOC100756951 or LOC100766960)) or Hexa or LOC100756663 or LOC100756951 or LOC100766960.
- h2o + keratan sulfate i, degradation product 21 => H+ + sulfate + keratan sulfate i, degradation product 22 in the lysosome. N-acetylglucosamine-6-sulfatase, lysosomal, encoded by Gns.
- h2o + keratan sulfate i, degradation product 22 => n-acetyl-d-glucosamine + keratan sulfate i, degradation product 23 in the lysosome. beta-N-acetylhexosaminidase, lysosomal, encoded by (Hexa and (LOC100756663 or LOC100756951 or LOC100766960)) or Hexa or LOC100756663 or LOC100756951 or LOC100766960.
- h2o + keratan sulfate i, degradation product 18 => H+ + sulfate + keratan sulfate i, degradation product 19 in the lysosome. N-acetylglucosamine-6-sulfatase, lysosomal, encoded by Gns.
- h2o + keratan sulfate i, degradation product 19 => n-acetyl-d-glucosamine + keratan sulfate i, degradation product 20 in the lysosome. beta-N-acetylhexosaminidase, lysosomal, encoded by (Hexa and (LOC100756663 or LOC100756951 or LOC100766960)) or Hexa or LOC100756663 or LOC100756951 or LOC100766960.
- h2o + keratan sulfate i, degradation product 15 => H+ + sulfate + keratan sulfate i, degradation product 16 in the lysosome. N-acetylglucosamine-6-sulfatase, lysosomal, encoded by Gns.
- h2o + keratan sulfate i, degradation product 16 => n-acetyl-d-glucosamine + keratan sulfate i, degradation product 17 in the lysosome. beta-N-acetylhexosaminidase, lysosomal, encoded by (Hexa and (LOC100756663 or LOC100756951 or LOC100766960)) or Hexa or LOC100756663 or LOC100756951 or LOC100766960.
- h2o + keratan sulfate i, degradation product 12 => H+ + sulfate + keratan sulfate i, degradation product 13 in the lysosome. N-acetylglucosamine-6-sulfatase, lysosomal, encoded by Gns.
- h2o + keratan sulfate i, degradation product 13 => n-acetyl-d-glucosamine + keratan sulfate i, degradation product 14 in the lysosome. beta-N-acetylhexosaminidase, lysosomal, encoded by (Hexa and (LOC100756663 or LOC100756951 or LOC100766960)) or Hexa or LOC100756663 or LOC100756951 or LOC100766960.
- h2o + keratan sulfate i, degradation product 9 => H+ + sulfate + keratan sulfate i, degradation product 10 in the lysosome. N-acetylglucosamine-6-sulfatase, lysosomal, encoded by Gns.
- h2o + keratan sulfate i, degradation product 10 => n-acetyl-d-glucosamine + keratan sulfate i, degradation product 11 in the lysosome. beta-N-acetylhexosaminidase, lysosomal, encoded by (Hexa and (LOC100756663 or LOC100756951 or LOC100766960)) or Hexa or LOC100756663 or LOC100756951 or LOC100766960.
- h2o + keratan sulfate i, degradation product 6 => H+ + sulfate + keratan sulfate i, degradation product 7 in the lysosome. N-acetylglucosamine-6-sulfatase, lysosomal, encoded by Gns.
- 2 h2o + keratan sulfate i, degradation product 7 => 2 n-acetyl-d-glucosamine + keratan sulfate i, degradation product 8 in the lysosome. beta-N-acetylhexosaminidase, lysosomal, encoded by (Hexa and (LOC100756663 or LOC100756951 or LOC100766960)) or Hexa or LOC100756663 or LOC100756951 or LOC100766960.
- h2o + keratan sulfate ii (core 2-linked) => n-acetylneuraminate + keratan sulfate ii (core 2-linked), degradation product 1 in the lysosome. sialidase, lysosomal, encoded by Ctsa and Glb1 and Galns and Neu1.
- h2o + keratan sulfate ii (core 4-linked) => n-acetylneuraminate + keratan sulfate ii (core 4-linked), degradation product 1 in the lysosome. sialidase, lysosomal, encoded by Ctsa and Glb1 and Galns and Neu1.